# Taurine and hypotaurine metabolism - Klebsiella sp. LTGPAF-6F
KEGG pathway kll00430
Organism: Klebsiella sp. LTGPAF-6F (Prokaryotes > Bacteria > Enterobacteria > Klebsiella)
Projected from a reference pathway through KEGG orthologs, so not all of it need apply to this organism.
Class: Metabolism > Metabolism of other amino acids

Phosphate acetyltransferase-acetate kinase pathway, acetyl-CoA => acetate (module M00579, complete in this genome):
(1) Acetyl-CoA <=> Acetyl phosphate. Acetyl-CoA + Orthophosphate <=> CoA + Acetyl phosphate (R00230, EC 2.3.1.8). Catalysed by phosphate acetyltransferase: BJF97_20615; putative phosphotransacetylase: BJF97_04015.
(2) Acetyl phosphate <=> Acetate. ATP + Acetate <=> ADP + Acetyl phosphate (R00315, EC 2.7.2.1). Catalysed by acetate kinase: BJF97_20610.

Further reactions:
- 2-Oxoglutarate + Taurine => L-Glutamate + Sulfoacetaldehyde. Taurine + 2-Oxoglutarate <=> Sulfoacetaldehyde + L-Glutamate (R01684, EC 2.6.1.55). Catalysed by taurine---2-oxoglutarate transaminase: BJF97_08110.
- Sulfoacetaldehyde => 2-Hydroxyethanesulfonate. Sulfoacetaldehyde + NADPH + H+ <=> 2-Hydroxyethanesulfonate + NADP+ (R02600, EC 1.1.1.313). Catalysed by sulfoacetaldehyde reductase: BJF97_08105.
- Taurine => 5-L-Glutamyl-taurine. (5-L-Glutamyl)-peptide + Taurine <=> Peptide + 5-L-Glutamyl-taurine (R01687, EC 2.3.2.2). Catalysed by gamma-glutamyltranspeptidase / glutathione hydrolase: BJF97_26965.
- Taurine => Aminoacetaldehyde + Sulfite. Taurine + 2-Oxoglutarate + Oxygen <=> Sulfite + Aminoacetaldehyde + Succinate + CO2 (R05320, EC 1.14.11.17). Catalysed by taurine dioxygenase: BJF97_06605.

Modules complete in this genome:
- Phosphate acetyltransferase-acetate kinase pathway, acetyl-CoA => acetate (M00579)
